A KEGG organism pathway
Organism: Pseudomonas solani Sm006 (Prokaryotes > Bacteria > other Gammaproteobacteria > Pseudomonas) (part 8 of 10)
The steps and any description are KEGG's general ones. This genome's genes are matched to them by orthology.

Further reactions:
  Coniferyl alcohol <=> Guaiacyl lignin (R02596, EC 1.11.1.21). Catalysed by catalase-peroxidase: katG.
  Sinapyl alcohol <=> Syringyl lignin (R03919, EC 1.11.1.21). Catalysed by catalase-peroxidase: katG.
  Itaconate <=> Itaconyl-CoA. ATP + Itaconate + CoA <=> ADP + Orthophosphate + Itaconyl-CoA (R02404, EC 6.2.1.5). Catalysed by succinyl-CoA synthetase alpha subunit: sucD; succinyl-CoA synthetase beta subunit: sucC.
  2-Aminomuconate <=> gamma-Oxalocrotonate. 2-Aminomuconate + H2O <=> gamma-Oxalocrotonate + Ammonia (R03887, EC 3.5.99.5). Catalysed by 2-aminomuconate deaminase: PSm6_34020.
  6-Deoxy-5-ketofructose 1-phosphate <=> 2-Amino-3,7-dideoxy-D-threo-hept-6-ulosonic acid. L-Aspartate 4-semialdehyde + 6-Deoxy-5-ketofructose 1-phosphate <=> 2-Amino-3,7-dideoxy-D-threo-hept-6-ulosonic acid + Hydroxypyruvaldehyde phosphate (R08568, EC 2.2.1.10). Catalysed by fructose-bisphosphate aldolase / 2-amino-3,7-dideoxy-D-threo-hept-6-ulosonate synthase: PSm6_31320.
  GTP <=> GMP. GTP + H2O <=> GMP + Diphosphate (R00426, EC 3.6.1.9). Catalysed by nucleoside triphosphate diphosphatase: PSm6_06630.
  GTP <=> Guanosine 3'-diphosphate 5'-triphosphate. ATP + GTP <=> AMP + Guanosine 3'-diphosphate 5'-triphosphate (R00429, EC 2.7.6.5). Catalysed by GTP pyrophosphokinase: relA (PSm6_06640); GTP diphosphokinase / guanosine-3',5'-bis(diphosphate) 3'-diphosphatase: spoT (PSm6_21710).
  Guanosine 3'-diphosphate 5'-triphosphate <=> Guanosine 3',5'-bis(diphosphate). Guanosine 3'-diphosphate 5'-triphosphate + H2O <=> Guanosine 3',5'-bis(diphosphate) + Orthophosphate (R03409, EC 3.6.1.11, 3.6.1.40). Catalysed by exopolyphosphatase / guanosine-5'-triphosphate,3'-diphosphate pyrophosphatase: ppx (PSm6_22650).
  Guanosine 3',5'-bis(diphosphate) <=> GDP. Guanosine 3',5'-bis(diphosphate) + H2O <=> GDP + Diphosphate (R00336, EC 3.1.7.2). Catalysed by GTP diphosphokinase / guanosine-3',5'-bis(diphosphate) 3'-diphosphatase: spoT.
  GDP <=> GTP. GTP + Pyruvate <=> GDP + Phosphoenolpyruvate (R00430, EC 2.7.1.40). Catalysed by pyruvate kinase: pykA, pykF.
  GTP <=> 3',5'-Cyclic GMP. GTP <=> 3',5'-Cyclic GMP + Diphosphate (R00434, EC 4.6.1.1). Catalysed by adenylate cyclase: cyaB (PSm6_37070); adenylate cyclase, class 1: cyaA (PSm6_22300).
  Guanine <=> GMP. GMP + Diphosphate <=> Guanine + 5-Phospho-alpha-D-ribose 1-diphosphate (R01229, EC 2.4.2.22, 2.4.2.8). Catalysed by hypoxanthine phosphoribosyltransferase: PSm6_11200; xanthine phosphoribosyltransferase: xpt (PSm6_22020).
  Xanthine <=> Xanthosine 5'-phosphate. Xanthosine 5'-phosphate + Diphosphate <=> Xanthine + 5-Phospho-alpha-D-ribose 1-diphosphate (R02142, EC 2.4.2.22, 2.4.2.8). Catalysed by hypoxanthine phosphoribosyltransferase: PSm6_11200; xanthine phosphoribosyltransferase: xpt.
  Xanthosine 5'-phosphate <=> Xanthosine. Xanthosine 5'-phosphate + H2O <=> Xanthosine + Orthophosphate (R02719, EC 3.1.3.5). Catalysed by 5'-nucleotidase: PSm6_12200, PSm6_40240; 5'/3'-nucleotidase: surE.
  Xanthosine <=> Xanthine. Xanthosine + Orthophosphate <=> Xanthine + alpha-D-Ribose 1-phosphate (R02297, EC 2.4.2.1). Catalysed by purine-nucleoside phosphorylase: deoD2; purine/pyrimidine-nucleoside phosphorylase: PSm6_60600.
  dGTP <=> dGMP. dGTP + H2O <=> dGMP + Diphosphate (R01855, EC 3.6.1.-). Catalysed by XTP/dITP diphosphohydrolase: PSm6_24190.
  dGTP <=> Deoxyguanosine. dGTP + H2O <=> Deoxyguanosine + Triphosphate (R01856, EC 3.1.5.1). Catalysed by dGTPase: dgt2 (PSm6_38500).
  Deoxyguanosine <=> dGMP. dGMP + H2O <=> Deoxyguanosine + Orthophosphate (R01968, EC 3.1.3.5). Catalysed by 5'-nucleotidase: PSm6_12200, PSm6_40240; 5'/3'-nucleotidase: surE.
  Deoxyguanosine <=> Guanine. Deoxyguanosine + Orthophosphate <=> Guanine + 2-Deoxy-D-ribose 1-phosphate (R01969, EC 2.4.2.1). Catalysed by purine-nucleoside phosphorylase: deoD2.
  Dihydrofolate <=> Folate. Dihydrofolate + NAD+ <=> Folate + NADH + H+ (R02235, EC 1.5.1.3). Catalysed by dihydrofolate reductase: folA.
  Folate <=> Tetrahydrofolate. Tetrahydrofolate + 2 NAD+ <=> Folate + 2 NADH + 2 H+ (R00937, EC 1.5.1.3). Catalysed by dihydrofolate reductase: folA.
  Tetrahydrofolate <=> 10-Formyltetrahydrofolate. 10-Formyltetrahydrofolate + H2O <=> Formate + Tetrahydrofolate (R00944, EC 3.5.1.10). Catalysed by formyltetrahydrofolate deformylase: purU2 (PSm6_25430), purU1 (PSm6_33750).
  Folinic acid <=> 5,10-Methenyltetrahydrofolate. ATP + Folinic acid + H+ <=> ADP + Orthophosphate + 5,10-Methenyltetrahydrofolate (R02301, EC 6.3.3.2). Catalysed by 5-formyltetrahydrofolate cyclo-ligase: PSm6_22810.
  Tetrahydrofolate <=> 10-Formyltetrahydrofolate. L-Methionyl-tRNA + 10-Formyltetrahydrofolate <=> Tetrahydrofolate + N-Formylmethionyl-tRNA (R03940, EC 2.1.2.9). Catalysed by methionyl-tRNA formyltransferase: fmt (PSm6_20220).
  Tetrahydrofolate <=> 5,10-Methenyltetrahydrofolate. 5'-Phosphoribosylglycinamide + 5,10-Methenyltetrahydrofolate + H2O <=> 5'-Phosphoribosyl-N-formylglycinamide + Tetrahydrofolate (R04326, EC 2.1.2.2). Catalysed by phosphoribosylglycinamide formyltransferase 1: purN.
  Folate <=> Tetrahydrofolate. Tetrahydrofolate + 2 NADP+ <=> Folate + 2 NADPH + 2 H+ (R00940, EC 1.5.1.3). Catalysed by dihydrofolate reductase: folA.
  Dihydrofolate <=> Folate. Dihydrofolate + NADP+ <=> Folate + NADPH + H+ (R02236, EC 1.5.1.3). Catalysed by dihydrofolate reductase: folA.
  L-Methionine <=> Methanethiol. O-Acetyl-L-homoserine + Methanethiol <=> L-Methionine + Acetate (R00651, EC 2.5.1.49). Catalysed by O-acetylhomoserine (thiol)-lyase: metY (PSm6_15370).
  Thiosulfate <=> Sulfite. Thiosulfate + Cyanide ion <=> Sulfite + Thiocyanate (R01931, EC 2.8.1.1). Catalysed by thiosulfate/3-mercaptopyruvate sulfurtransferase: sseA, rhdA, PSm6_54960; thiosulfate sulfurtransferase: glpE (PSm6_26530); thiosulfate sulfurtransferase: PSm6_59390.
  P1,P4-Bis(5'-adenosyl)tetraphosphate <=> ADP. P1,P4-Bis(5'-adenosyl)tetraphosphate + H2O <=> 2 ADP (R00125, EC 3.6.1.41). Catalysed by bis(5'-nucleosyl)-tetraphosphatase (symmetrical): apaH (PSm6_26540).
  AMP <=> Adenine. AMP + H2O <=> Adenine + D-Ribose 5-phosphate (R00182, EC 3.2.2.4). Catalysed by AMP nucleosidase: amn (PSm6_29620); pyrimidine/purine-5'-nucleotide nucleosidase: PSm6_57190.
  Adenosine <=> Adenine. Adenosine + Orthophosphate <=> Adenine + alpha-D-Ribose 1-phosphate (R01561, EC 2.4.2.1). Catalysed by purine-nucleoside phosphorylase: deoD2; purine-nucleoside/S-methyl-5'-thioadenosine phosphorylase / adenosine deaminase: PSm6_31270; purine/pyrimidine-nucleoside phosphorylase: PSm6_60600.
  AMP <=> Adenine. AMP + Diphosphate <=> Adenine + 5-Phospho-alpha-D-ribose 1-diphosphate (R00190, EC 2.4.2.7). Catalysed by adenine phosphoribosyltransferase: PSm6_22100, apt (PSm6_58960).
  ATP <=> AMP. ATP + H2O <=> AMP + Diphosphate (R00087, EC 3.6.1.9). Catalysed by nucleoside triphosphate diphosphatase: PSm6_06630.
  ATP <=> 3',5'-Cyclic AMP. ATP <=> 3',5'-Cyclic AMP + Diphosphate (R00089, EC 4.6.1.1). Catalysed by adenylate cyclase: cyaB; adenylate cyclase, class 1: cyaA.
  3',5'-Cyclic AMP <=> AMP. 3',5'-Cyclic AMP + H2O <=> AMP (R00191, EC 3.1.4.53). Catalysed by 3',5'-cyclic-AMP phosphodiesterase: cpdA (PSm6_14860).
  dATP <=> dADP. dATP + Pyruvate <=> dADP + Phosphoenolpyruvate (R01138, EC 2.7.1.40). Catalysed by pyruvate kinase: pykA, pykF.
  dADP <=> dAMP. ATP + dAMP <=> ADP + dADP (R01547, EC 2.7.4.3). Catalysed by adenylate kinase: adk.
  dAMP <=> Deoxyadenosine. dAMP + H2O <=> Deoxyadenosine + Orthophosphate (R02088, EC 3.1.3.5). Catalysed by 5'-nucleotidase: PSm6_12200, PSm6_40240; 5'/3'-nucleotidase: surE.
  Deoxyadenosine <=> Adenine. Deoxyadenosine + Orthophosphate <=> Adenine + 2-Deoxy-D-ribose 1-phosphate (R02557, EC 2.4.2.1). Catalysed by purine-nucleoside phosphorylase: deoD2.
  Dimethyl sulfone <=> Methanesulfonic acid. Dimethyl sulfone + 2 Reduced FMN + 2 Oxygen <=> Methanesulfonic acid + Formaldehyde + 2 FMN + 2 H2O (R10203, EC 1.14.14.35). Catalysed by dimethylsulfone monooxygenase: PSm6_55260.
  Methanesulfonic acid <=> Sulfite. Methanesulfonic acid + Reduced FMN + Oxygen <=> FMN + Sulfite + H2O + Formaldehyde (R10206, EC 1.14.14.34, 1.14.14.5). Catalysed by FMN reductase: PSm6_17540, PSm6_41280, msuE (PSm6_41520), PSm6_55270; alkanesulfonate monooxygenase: ssuD_1 (PSm6_17520), msuD (PSm6_41510), ssuD_2 (PSm6_41580), ssuD_3 (PSm6_41680), ssuD_4 (PSm6_41740), ssuD_5 (PSm6_41770), ssuD_6 (PSm6_51370).
  Methanethiol <=> Dimethyl sulfide. S-Adenosyl-L-methionine + Methanethiol <=> S-Adenosyl-L-homocysteine + Dimethyl sulfide (R11546, EC 2.1.1.334). Catalysed by methanethiol S-methyltransferase: PSm6_60160.
  L-Methionine <=> L-Methionine S-oxide. L-Methionine + Thioredoxin disulfide + H2O <=> L-Methionine S-oxide + Thioredoxin (R02025, EC 1.8.4.14). Catalysed by L-methionine (R)-S-oxide reductase: PSm6_58420.
  Cob(I)yrinate a,c diamide <=> Adenosyl cobyrinate a,c diamide. Cob(I)yrinate a,c diamide + ATP <=> Adenosyl cobyrinate a,c diamide + Triphosphate (R05220, EC 2.5.1.17). Catalysed by cob(I)alamin adenosyltransferase: PSm6_32930; cob(I)alamin adenosyltransferase: cobO.
  1-(5'-Phosphoribosyl)-5-amino-4-imidazolecarboxamide <=> 5-Amino-4-imidazolecarboxyamide. 1-(5'-Phosphoribosyl)-5-amino-4-imidazolecarboxamide + Diphosphate <=> 5-Amino-4-imidazolecarboxyamide + 5-Phospho-alpha-D-ribose 1-diphosphate (R04378, EC 2.4.2.7). Catalysed by adenine phosphoribosyltransferase: PSm6_22100, apt.
  Hypoxanthine <=> Adenine. Adenine + H2O <=> Hypoxanthine + Ammonia (R01244, EC 3.5.4.2). Catalysed by adenine deaminase: PSm6_28320.
  Hypoxanthine <=> Deoxyinosine. Deoxyinosine + Orthophosphate <=> Hypoxanthine + 2-Deoxy-D-ribose 1-phosphate (R02748, EC 2.4.2.1). Catalysed by purine-nucleoside phosphorylase: deoD2.
  IMP <=> Hypoxanthine. IMP + Diphosphate <=> Hypoxanthine + 5-Phospho-alpha-D-ribose 1-diphosphate (R01132, EC 2.4.2.8). Catalysed by hypoxanthine phosphoribosyltransferase: PSm6_11200.
  Dimethylallyl diphosphate <=> tRNA containing 6-isopentenyladenosine. Dimethylallyl diphosphate + tRNA adenine <=> Diphosphate + tRNA containing 6-isopentenyladenosine (R01122, EC 2.5.1.75). Catalysed by tRNA dimethylallyltransferase: miaA (PSm6_14610).
  3-Methyl-2-oxobutanoic acid <=> L-Valine. L-Valine + Pyruvate <=> 3-Methyl-2-oxobutanoic acid + L-Alanine (R01215, EC 2.6.1.66). Catalysed by alanine-synthesizing transaminase: PSm6_58490.
  3-Methyl-2-oxobutanoic acid <=> L-Valine. L-Valine + H2O + NAD+ <=> 3-Methyl-2-oxobutanoic acid + Ammonia + NADH + H+ (R01434, EC 1.4.1.9). Catalysed by leucine dehydrogenase: ldh_1 (PSm6_03170), ldh_2 (PSm6_10390).
  3-Methyl-2-oxobutanoic acid <=> [Dihydrolipoyllysine-residue (2-methylpropanoyl)transferase] S-(2-methylpropanoyl)dihydrolipoyllysine. 3-Methyl-2-oxobutanoic acid + Enzyme N6-(lipoyl)lysine <=> [Dihydrolipoyllysine-residue (2-methylpropanoyl)transferase] S-(2-methylpropanoyl)dihydrolipoyllysine + CO2 (R01701, EC 1.2.4.4). Catalysed by 2-oxoisovalerate dehydrogenase E1 component subunit alpha: PSm6_10380; 2-oxoisovalerate dehydrogenase E1 component subunit beta: PSm6_10370.
  2-Oxobutanoate <=> 2-(alpha-Hydroxypropyl)thiamine diphosphate. 2-Oxobutanoate + Thiamin diphosphate <=> 2-(alpha-Hydroxypropyl)thiamine diphosphate + CO2 (R10996, EC 1.2.4.4). Catalysed by 2-oxoisovalerate dehydrogenase E1 component subunit alpha: PSm6_10380; 2-oxoisovalerate dehydrogenase E1 component subunit beta: PSm6_10370.
  2-(alpha-Hydroxypropyl)thiamine diphosphate <=> Enzyme N6-(S-propyldihydrolipoyl)lysine. 2-(alpha-Hydroxypropyl)thiamine diphosphate + Enzyme N6-(lipoyl)lysine <=> Enzyme N6-(S-propyldihydrolipoyl)lysine + Thiamin diphosphate (R10997, EC 1.2.4.4). Catalysed by 2-oxoisovalerate dehydrogenase E1 component subunit alpha: PSm6_10380; 2-oxoisovalerate dehydrogenase E1 component subunit beta: PSm6_10370.
  (S)-3-Methyl-2-oxopentanoic acid <=> L-Isoleucine. L-Isoleucine + NAD+ + H2O <=> (S)-3-Methyl-2-oxopentanoic acid + Ammonia + NADH + H+ (R02196, EC 1.4.1.9). Catalysed by leucine dehydrogenase: ldh_1, ldh_2.
  (S)-3-Methyl-2-oxopentanoic acid <=> [Dihydrolipoyllysine-residue (2-methylpropanoyl)transferase] S-(2-methylbutanoyl)dihydrolipoyllysine. (S)-3-Methyl-2-oxopentanoic acid + Enzyme N6-(lipoyl)lysine <=> [Dihydrolipoyllysine-residue (2-methylpropanoyl)transferase] S-(2-methylbutanoyl)dihydrolipoyllysine + CO2 (R04225, EC 1.2.4.4). Catalysed by 2-oxoisovalerate dehydrogenase E1 component subunit alpha: PSm6_10380; 2-oxoisovalerate dehydrogenase E1 component subunit beta: PSm6_10370.
  (S)-2-Methylbutanoyl-CoA <=> [Dihydrolipoyllysine-residue (2-methylpropanoyl)transferase] S-(2-methylbutanoyl)dihydrolipoyllysine. (S)-2-Methylbutanoyl-CoA + Enzyme N6-(dihydrolipoyl)lysine <=> CoA + [Dihydrolipoyllysine-residue (2-methylpropanoyl)transferase] S-(2-methylbutanoyl)dihydrolipoyllysine (R03174, EC 2.3.1.168). Catalysed by 2-oxoisovalerate dehydrogenase E2 component (dihydrolipoyl transacylase): PSm6_10360.
  D-Fructose 1-phosphate <=> Glycerone phosphate. D-Fructose 1-phosphate <=> Glycerone phosphate + D-Glyceraldehyde (R02568, EC 4.1.2.13). Catalysed by fructose-bisphosphate aldolase, class II: fba; fructose-bisphosphate aldolase / 2-amino-3,7-dideoxy-D-threo-hept-6-ulosonate synthase: PSm6_31320.
  D-Fructose 1-phosphate <=> D-Fructose 1,6-bisphosphate. ATP + D-Fructose 1-phosphate <=> ADP + D-Fructose 1,6-bisphosphate (R13203, EC 2.7.1.56). Catalysed by 1-phosphofructokinase: fruK (PSm6_48120).
  D-Fructose <=> D-Fructose 1-phosphate. Protein N(pi)-phospho-L-histidine + D-Fructose <=> Protein histidine + D-Fructose 1-phosphate (R03232, EC 2.7.1.202). Catalysed by fructose PTS system EIIBC or EIIC component: PSm6_48130.
  beta-D-Glucose <=> beta-D-Glucose 6-phosphate. ATP + beta-D-Glucose <=> ADP + beta-D-Glucose 6-phosphate (R01600, EC 2.7.1.2). Catalysed by glucokinase: glk.
  CTP <=> CMP. CTP + H2O <=> CMP + Diphosphate (R00515, EC 3.6.1.9, 3.6.1.-). Catalysed by nucleoside triphosphate diphosphatase: PSm6_06630; nucleoside triphosphate pyrophosphatase: PSm6_32100.
  CMP <=> Cytosine. CMP + H2O <=> Cytosine + D-Ribose 5-phosphate (R00510, EC 3.2.2.10). Catalysed by pyrimidine/purine-5'-nucleotide nucleosidase: PSm6_57190.
  CMP <=> Cytidine. CMP + H2O <=> Cytidine + Orthophosphate (R00511, EC 3.1.3.5). Catalysed by 5'-nucleotidase: PSm6_12200, PSm6_40240; 5'/3'-nucleotidase: surE.
  Cytidine <=> Uridine. Cytidine + H2O <=> Uridine + Ammonia (R01878, EC 3.5.4.5). Catalysed by cytidine deaminase: PSm6_12190.
  Uracil <=> Cytosine. Cytosine + H2O <=> Uracil + Ammonia (R00974, EC 3.5.4.1). Catalysed by cytosine/creatinine deaminase: cdd (PSm6_57550).
  Cytidine <=> Cytosine. Cytidine + Orthophosphate <=> Cytosine + alpha-D-Ribose 1-phosphate (R02296, EC 2.4.2.2). Catalysed by purine/pyrimidine-nucleoside phosphorylase: PSm6_60600.
  CDP <=> CMP. ATP + CMP <=> ADP + CDP (R00512, EC 2.7.4.25). Catalysed by CMP/dCMP kinase: cmk (PSm6_37370).
  dCTP <=> dUTP. dCTP + H2O <=> dUTP + Ammonia (R02325, EC 3.5.4.13). Catalysed by dCTP deaminase: dcd (PSm6_35200).
  dUDP <=> dUMP. ATP + dUMP <=> ADP + dUDP (R02098, EC 2.7.4.9). Catalysed by dTMP kinase: tmk.
  L-Serine <=> D-Serine (R00589, EC 5.1.1.10). Catalysed by amino-acid racemase: PSm6_15350.
  D-Serine <=> Pyruvate. D-Serine <=> Pyruvate + Ammonia (R00221, EC 4.3.1.18). Catalysed by D-serine dehydratase: PSm6_43790.
  L-Serine <=> Dehydroalanine. L-Serine <=> Dehydroalanine + H2O (R00590, EC 4.3.1.17). Catalysed by L-serine dehydratase: sdaB, sdaA; L-serine/L-threonine ammonia-lyase: PSm6_53640.
  L-Serine <=> 5,10-Methylenetetrahydromethanopterin. L-Serine + 5,6,7,8-Tetrahydromethanopterin <=> 5,10-Methylenetetrahydromethanopterin + Glycine + H2O (R09099, EC 2.1.2.1). Catalysed by glycine hydroxymethyltransferase: glyA1_1, glyA2, glyA1_2.
  D-Glycerate <=> 2-Hydroxy-3-oxopropanoate. D-Glycerate + NAD+ <=> 2-Hydroxy-3-oxopropanoate + NADH + H+ (R01745, EC 1.1.1.60). Catalysed by 2-hydroxy-3-oxopropionate reductase: PSm6_42820.
  D-Glycerate <=> 2-Hydroxy-3-oxopropanoate. D-Glycerate + NADP+ <=> 2-Hydroxy-3-oxopropanoate + NADPH + H+ (R01747, EC 1.1.1.60). Catalysed by 2-hydroxy-3-oxopropionate reductase: PSm6_42820.
  N-Acetyl-D-glucosamine <=> N-Acetyl-alpha-D-glucosamine 1-phosphate. N-Acetyl-D-glucosamine + ATP <=> N-Acetyl-alpha-D-glucosamine 1-phosphate + ADP (R08968, EC 2.7.1.162, 2.7.1.-). Catalysed by N-acetylmuramate 1-kinase: PSm6_26610.
  Chitobiose <=> N-Acetyl-D-glucosamine. Chitobiose + H2O <=> 2 N-Acetyl-D-glucosamine (R00022, EC 3.2.1.52). Catalysed by beta-N-acetylhexosaminidase: nagZ (PSm6_38940).
  Uroporphyrinogen I <=> Coproporphyrinogen I. Uroporphyrinogen I <=> Coproporphyrinogen I + 4 CO2 (R04972, EC 4.1.1.37). Catalysed by uroporphyrinogen decarboxylase: hemE.
  Protoporphyrin <=> Magnesium protoporphyrin. ATP + Protoporphyrin + Magnesium cation + H2O <=> ADP + Orthophosphate + Magnesium protoporphyrin + 2 H+ (R03877, EC 6.6.1.1). Catalysed by magnesium chelatase subunit I: PSm6_27590.
  Heme <=> Heme O. Heme + H2O + trans,trans-Farnesyl diphosphate <=> Heme O + Diphosphate (R07411, EC 2.5.1.141). Catalysed by heme o synthase: cyoE1 (PSm6_20820).
  Heme O <=> Heme A. Heme O + H2O + 2 Acceptor <=> Heme A + 2 Reduced acceptor (R07412, EC 1.17.99.9). Catalysed by heme a synthase: PSm6_20810.
  Hydroxyproline <=> L-1-Pyrroline-3-hydroxy-5-carboxylate. Hydroxyproline + NAD+ <=> L-1-Pyrroline-3-hydroxy-5-carboxylate + NADH + H+ (R03291, EC 1.5.1.2). Catalysed by pyrroline-5-carboxylate reductase: proC.
  Hydroxyproline <=> L-1-Pyrroline-3-hydroxy-5-carboxylate. Hydroxyproline + NADP+ <=> L-1-Pyrroline-3-hydroxy-5-carboxylate + NADPH + H+ (R03293, EC 1.5.1.2). Catalysed by pyrroline-5-carboxylate reductase: proC.
  alpha-D-Ribose 1-phosphate <=> D-Ribose 5-phosphate (R01057, EC 5.4.2.2, 5.4.2.7). Catalysed by phosphopentomutase: deoB (PSm6_12150); phosphomannomutase / phosphoglucomutase: PSm6_21820.
  UMP <=> UTP. UTP + H2O <=> UMP + Diphosphate (R00662, EC 3.6.1.9, 3.6.1.-). Catalysed by nucleoside triphosphate diphosphatase: PSm6_06630; nucleoside triphosphate pyrophosphatase: PSm6_32100; UTP pyrophosphatase: PSm6_24850.
  UMP <=> Uridine. UMP + H2O <=> Uridine + Orthophosphate (R00963, EC 3.1.3.5). Catalysed by 5'-nucleotidase: PSm6_12200, PSm6_40240; 5'/3'-nucleotidase: surE.
  UMP <=> Uracil. UMP + Diphosphate <=> Uracil + 5-Phospho-alpha-D-ribose 1-diphosphate (R00966, EC 2.4.2.9). Catalysed by uracil phosphoribosyltransferase: upp (PSm6_11210); pyrimidine operon attenuation protein / uracil phosphoribosyltransferase: pyrR (PSm6_24380).
  UMP <=> Uracil. UMP + H2O <=> Uracil + D-Ribose 5-phosphate (R12955, EC 3.2.2.10). Catalysed by pyrimidine/purine-5'-nucleotide nucleosidase: PSm6_57190.
  Riboflavin <=> FMN. FMN + H2O <=> Riboflavin + Orthophosphate (R00548, EC 3.1.3.102, 3.1.3.2). Catalysed by acid phosphatase (class B): aphA_1 (PSm6_12250); acid phosphatase (class A): PSm6_09030, PSm6_51280; FMN hydrolase / 5-amino-6-(5-phospho-D-ribitylamino)uracil phosphatase: PSm6_22210.
  Thiamin diphosphate <=> Thiamin monophosphate. Thiamin diphosphate + H2O <=> Thiamin monophosphate + Orthophosphate (R00615, EC 3.6.1.-). Catalysed by ribosome biogenesis GTPase / thiamine phosphate phosphatase: rsgA.
  Thiamin diphosphate <=> Thiamin triphosphate. Thiamin diphosphate + ADP <=> Thiamin triphosphate + AMP (R11319, EC 2.7.4.3). Catalysed by adenylate kinase: adk.
  1-Phosphatidyl-D-myo-inositol <=> Inositol 1-phosphate. 1-Phosphatidyl-D-myo-inositol + H2O <=> Inositol 1-phosphate + 1,2-Diacyl-sn-glycerol (R03332, EC 3.1.4.3). Catalysed by phospholipase C: plcN (PSm6_55590).
  Inositol 1-phosphate <=> myo-Inositol. Inositol 1-phosphate + H2O <=> myo-Inositol + Orthophosphate (R01185, EC 3.1.3.25). Catalysed by myo-inositol-1(or 4)-monophosphatase: suhB.
  Menaquinone <=> Menaquinol. Menaquinone + H+ + NADH <=> Menaquinol + NAD+ (R02964, EC 1.6.5.2). Catalysed by NAD(P)H dehydrogenase (quinone): PSm6_04010, PSm6_04500, PSm6_57090; NAD(P)H dehydrogenase (quinone): PSm6_06530, PSm6_21260.
  2-Polyprenyl-6-methoxyphenol <=> 2-Polyprenyl-6-methoxy-1,4-benzoquinone. 2-Polyprenyl-6-methoxyphenol + Oxygen <=> 2-Polyprenyl-6-methoxy-1,4-benzoquinone + H2O (R08773, EC 1.14.13.-). Catalysed by 2-octaprenyl-6-methoxyphenol hydroxylase: ubiH.
  2-Polyprenyl-6-methoxy-1,4-benzoquinone <=> 2-Polyprenyl-3-methyl-6-methoxy-1,4-benzoquinone. 2-Polyprenyl-6-methoxy-1,4-benzoquinone + S-Adenosyl-L-methionine <=> 2-Polyprenyl-3-methyl-6-methoxy-1,4-benzoquinone + S-Adenosyl-L-homocysteine (R08774). Catalysed by demethylmenaquinone methyltransferase / 2-methoxy-6-polyprenyl-1,4-benzoquinol methylase: ubiE.
  2-Polyprenyl-3-methyl-6-methoxy-1,4-benzoquinone <=> 2-Polyprenyl-3-methyl-5-hydroxy-6-methoxy-1,4-benzoquinone. 2-Polyprenyl-3-methyl-6-methoxy-1,4-benzoquinone + Reduced acceptor + Oxygen <=> 2-Polyprenyl-3-methyl-5-hydroxy-6-methoxy-1,4-benzoquinone + Acceptor + H2O (R08775, EC 1.14.13.-). Catalysed by 3-demethoxyubiquinol 3-hydroxylase: coq7, PSm6_48200.
  Links Ubiquinol and Ubiquinone. 2 Ubiquinol + Oxygen + 4 H+ <=> 2 Ubiquinone + 2 H2O + 4 H+ (R11325, EC 7.1.1.7). Catalysed by cytochrome bd ubiquinol oxidase subunit I: cioA (PSm6_30410); cytochrome bd ubiquinol oxidase subunit II: cioB (PSm6_30420).
  meso-2,6-Diaminoheptanedioate <=> UDP-N-acetylmuramoyl-L-alanyl-gamma-D-glutamyl-meso-2,6-diaminopimelate. ATP + UDP-N-acetylmuramoyl-L-alanyl-D-glutamate + meso-2,6-Diaminoheptanedioate <=> ADP + Orthophosphate + UDP-N-acetylmuramoyl-L-alanyl-gamma-D-glutamyl-meso-2,6-diaminopimelate (R02788, EC 6.3.2.13). Catalysed by UDP-N-acetylmuramoyl-L-alanyl-D-glutamate--2,6-diaminopimelate ligase: murE (PSm6_32740).
  UDP-N-acetylmuramoyl-L-alanyl-gamma-D-glutamyl-meso-2,6-diaminopimelate <=> UDP-N-acetylmuramoyl-L-alanyl-D-glutamyl-6-carboxy-L-lysyl-D-alanyl-D-alanine. ATP + UDP-N-acetylmuramoyl-L-alanyl-gamma-D-glutamyl-meso-2,6-diaminopimelate + D-Alanyl-D-alanine <=> ADP + Orthophosphate + UDP-N-acetylmuramoyl-L-alanyl-D-glutamyl-6-carboxy-L-lysyl-D-alanyl-D-alanine (R04617, EC 6.3.2.10). Catalysed by UDP-N-acetylmuramoyl-tripeptide--D-alanyl-D-alanine ligase: murF (PSm6_32750).
  UDP-N-acetylmuramoyl-L-alanyl-D-glutamyl-6-carboxy-L-lysyl-D-alanyl-D-alanine <=> Undecaprenyl-diphospho-N-acetylmuramoyl-L-alanyl-D-glutamyl-meso-2,6-diaminopimeloyl-D-alanyl-D-alanine. UDP-N-acetylmuramoyl-L-alanyl-D-glutamyl-6-carboxy-L-lysyl-D-alanyl-D-alanine + di-trans,poly-cis-Undecaprenyl phosphate <=> UMP + Undecaprenyl-diphospho-N-acetylmuramoyl-L-alanyl-D-glutamyl-meso-2,6-diaminopimeloyl-D-alanyl-D-alanine (R05630, EC 2.7.8.13). Catalysed by phospho-N-acetylmuramoyl-pentapeptide-transferase: mraY (PSm6_32760).
  Undecaprenyl-diphospho-N-acetylmuramoyl-L-alanyl-D-glutamyl-meso-2,6-diaminopimeloyl-D-alanyl-D-alanine <=> Undecaprenyl-diphospho-N-acetylmuramoyl-(N-acetylglucosamine)-L-alanyl-D-glutamyl-meso-2,6-diaminopimeloyl-D-alanyl-D-alanine. Undecaprenyl-diphospho-N-acetylmuramoyl-L-alanyl-D-glutamyl-meso-2,6-diaminopimeloyl-D-alanyl-D-alanine + UDP-N-acetyl-alpha-D-glucosamine <=> Undecaprenyl-diphospho-N-acetylmuramoyl-(N-acetylglucosamine)-L-alanyl-D-glutamyl-meso-2,6-diaminopimeloyl-D-alanyl-D-alanine + UDP (R05032, EC 2.4.1.227). Catalysed by UDP-N-acetylglucosamine--N-acetylmuramyl-(pentapeptide) pyrophosphoryl-undecaprenol N-acetylglucosamine transferase: murG (PSm6_32790).
  UDP-glucose <=> D-Glucose 1-phosphate. UDP-glucose + H2O <=> UMP + D-Glucose 1-phosphate (R00287, EC 3.6.1.9). Catalysed by nucleoside triphosphate diphosphatase: PSm6_06630.
  O-Succinyl-L-homoserine <=> 2-Oxobutanoate. O-Succinyl-L-homoserine + H2O <=> 2-Oxobutanoate + Succinate + Ammonia (R00999, EC 2.5.1.48). Catalysed by cystathionine gamma-synthase: mdeA.
  O-Succinyl-L-homoserine <=> L-Homocysteine. O-Succinyl-L-homoserine + Hydrogen sulfide <=> L-Homocysteine + Succinate (R01288, EC 2.5.1.48, 2.5.1.-). Catalysed by cystathionine gamma-synthase: mdeA; O-succinylhomoserine sulfhydrylase: metZ (PSm6_37900).
  Toluate <=> cis-1,2-Dihydroxy-4-methylcyclohexa-3,5-diene-1-carboxylate. Toluate + Oxygen + NADPH + H+ <=> cis-1,2-Dihydroxy-4-methylcyclohexa-3,5-diene-1-carboxylate + NADP+ (R05291, EC 1.14.12.-). Catalysed by benzoate/toluate 1,2-dioxygenase subunit alpha: xylX; benzoate/toluate 1,2-dioxygenase subunit beta: xylY; benzoate/toluate 1,2-dioxygenase reductase component: xylZ.
  cis-1,2-Dihydroxy-4-methylcyclohexa-3,5-diene-1-carboxylate <=> 4-Methylcatechol. cis-1,2-Dihydroxy-4-methylcyclohexa-3,5-diene-1-carboxylate + NADP+ <=> 4-Methylcatechol + CO2 + NADPH + H+ (R05293, EC 1.3.1.67). Catalysed by dihydroxycyclohexadiene carboxylate dehydrogenase: xylL.
  (Indol-3-yl)acetamide <=> Indole-3-acetate. (Indol-3-yl)acetamide + H2O <=> Indole-3-acetate + Ammonia (R03096, EC 3.5.1.4). Catalysed by amidase: PSm6_22770, amiE, PSm6_33440, PSm6_34570, PSm6_49260, PSm6_57430.
  4-Hydroxybenzoyl-CoA <=> 4-Hydroxybenzoate. 4-Hydroxybenzoyl-CoA + H2O <=> 4-Hydroxybenzoate + CoA (R01301, EC 3.1.2.23). Catalysed by 4-hydroxybenzoyl-CoA thioesterase: PSm6_06260.
  Phenylacetyl-CoA <=> Phenylacetic acid. Phenylacetyl-CoA + H2O <=> Phenylacetic acid + CoA (R09840, EC 3.1.2.-). Catalysed by acyl-CoA thioesterase: paaI (PSm6_50340).
  3,4-Dihydroxyphenylacetaldehyde <=> 3,4-Dihydroxyphenylacetate. 3,4-Dihydroxyphenylacetaldehyde + NAD+ + H2O <=> 3,4-Dihydroxyphenylacetate + NADH + H+ (R03300, EC 1.2.1.39). Catalysed by phenylacetaldehyde dehydrogenase: PSm6_45530, feaB_1, feaB_2.
  L-Formylkynurenine <=> Formylanthranilate. L-Formylkynurenine + H2O <=> Formylanthranilate + L-Alanine (R03936, EC 3.7.1.3). Catalysed by kynureninase: kynU_1, kynU_2.
  Formylanthranilate <=> Anthranilate. Formylanthranilate + H2O <=> Formate + Anthranilate (R00988, EC 3.5.1.9). Catalysed by arylformamidase: PSm6_55100; arylformamidase: kynB.
  Anthranilate <=> L-Kynurenine. L-Kynurenine + H2O <=> Anthranilate + L-Alanine (R00987, EC 3.7.1.3). Catalysed by kynureninase: kynU_1, kynU_2.
  3-Hydroxyanthranilate <=> Cinnavalininate. 2 3-Hydroxyanthranilate + 4 Oxygen <=> Cinnavalininate + 2 Superoxide + 2 Hydrogen peroxide + 2 H+ (R02670, EC 1.11.1.21, 1.11.1.6). Catalysed by catalase: PSm6_27380, PSm6_47120, katE (PSm6_48410), katB (PSm6_54500); catalase-peroxidase: katG.
  Nicotinate D-ribonucleotide <=> Nicotinate. Nicotinate D-ribonucleotide + Diphosphate + ADP + Orthophosphate <=> Nicotinate + 5-Phospho-alpha-D-ribose 1-diphosphate + ATP + H2O + H+ (R01724, EC 6.3.4.21). Catalysed by nicotinate phosphoribosyltransferase: pncB1 (PSm6_35240).
  Nicotinate <=> Nicotinamide. Nicotinamide + H2O <=> Nicotinate + Ammonia (R01268, EC 3.5.1.19). Catalysed by nicotinamidase/pyrazinamidase: PSm6_35250.
  Nicotinate D-ribonucleotide <=> Deamino-NAD+. Deamino-NAD+ + H2O <=> AMP + Nicotinate D-ribonucleotide (R03004, EC 3.6.1.22, 3.6.1.9). Catalysed by NAD+ diphosphatase: nudC (PSm6_01490); nucleoside triphosphate diphosphatase: PSm6_06630.
  Nicotinate D-ribonucleotide <=> Nicotinate D-ribonucleoside. Nicotinate D-ribonucleotide + H2O <=> Nicotinate D-ribonucleoside + Orthophosphate (R03346, EC 3.1.3.5). Catalysed by 5'-nucleotidase: PSm6_12200, PSm6_40240; 5'/3'-nucleotidase: surE.
  Nicotinate D-ribonucleoside <=> Nicotinate. Nicotinate D-ribonucleoside + Orthophosphate <=> Nicotinate + alpha-D-Ribose 1-phosphate + H+ (R02295, EC 2.4.2.1). Catalysed by purine-nucleoside phosphorylase: deoD2.
  NAD+ <=> NADP+. ATP + NAD+ <=> ADP + NADP+ (R00104, EC 2.7.1.23). Catalysed by NAD+ kinase: nadK (PSm6_38120).
  NAD+ <=> NADP+. NADPH + NAD+ <=> NADP+ + NADH (R00112, EC 1.6.1.1). Catalysed by NAD(P) transhydrogenase: sthA (PSm6_39090).
  NAD+ <=> Nicotinamide. NAD+ + Histone N6-acetyl-L-lysine + H2O <=> Nicotinamide + Histone-L-lysine + O-Acetyl-ADP-ribose + H+ (R10633, EC 2.3.1.286). Catalysed by NAD-dependent protein deacetylase/lipoamidase: cobB2 (PSm6_02490), cobB1 (PSm6_46050).

Name of this pathway: Metabolic pathways - Pseudomonas solani Sm006
KEGG pathway psoa01100
